Ubiquinone and other terpenoid-quinone biosynthesis - Cobetia sp. cqz5-12
KEGG pathway cobc00130
Organism: Cobetia sp. cqz5-12 (Prokaryotes > Bacteria > other Gammaproteobacteria > Cobetia)
Projected from a reference pathway through KEGG orthologs, so not all of it need apply to this organism.
Only part of this genome's gene assignments is listed here.
Class: Metabolism > Metabolism of cofactors and vitamins

Ubiquinone biosynthesis, prokaryotes, chorismate (+ polyprenyl-PP) => ubiquinol (module M00117, complete in this genome)
1. Chorismate <=> 4-Hydroxybenzoate. 4-Hydroxybenzoate + Pyruvate <=> Chorismate (R01302, EC 4.1.3.40). Catalysed by chorismate lyase: F8A90_17190.
2. 4-Hydroxybenzoate + all-trans-Polyprenyl diphosphate => 4-Hydroxy-3-polyprenylbenzoate. all-trans-Polyprenyl diphosphate + 4-Hydroxybenzoate <=> 4-Hydroxy-3-polyprenylbenzoate + Diphosphate (R05000, EC 2.5.1.39). Catalysed by 4-hydroxybenzoate polyprenyltransferase: F8A90_17195.
3. 4-Hydroxy-3-polyprenylbenzoate => 2-Polyprenylphenol. 2-Polyprenylphenol + CO2 <=> 4-Hydroxy-3-polyprenylbenzoate (R04985, EC 4.1.1.98). Catalysed by 4-hydroxy-3-polyprenylbenzoate decarboxylase: ubiD (F8A90_15625); flavin prenyltransferase: F8A90_04075.
4. 2-Polyprenylphenol => 2-Polyprenyl-6-hydroxyphenol. 2-Polyprenylphenol + NADPH + H+ + Oxygen <=> 2-Polyprenyl-6-hydroxyphenol + NADP+ + H2O (R08768, EC 1.14.13.240). Catalysed by 2-polyprenylphenol 6-hydroxylase: F8A90_00155.
5. 2-Polyprenyl-6-hydroxyphenol => 2-Polyprenyl-6-methoxyphenol. 2-Polyprenyl-6-hydroxyphenol + S-Adenosyl-L-methionine <=> 2-Polyprenyl-6-methoxyphenol + S-Adenosyl-L-homocysteine (R08769, EC 2.1.1.222). Catalysed by 2-polyprenyl-6-hydroxyphenyl methylase / 3-demethylubiquinone-9 3-methyltransferase: ubiG (F8A90_08795).
6. 2-Polyprenyl-6-methoxyphenol => 2-Methoxy-6-all-trans-polyprenyl-1,4-benzoquinol. 2-Polyprenyl-6-methoxyphenol + Oxygen <=> 2-Methoxy-6-all-trans-polyprenyl-1,4-benzoquinol + H2O (R12658, EC 1.14.13.-). Catalysed by 2-octaprenyl-6-methoxyphenol hydroxylase: ubiH (F8A90_00150).
7. 2-Methoxy-6-all-trans-polyprenyl-1,4-benzoquinol => 5-Methoxy-2-methyl-3-(all-trans-polyprenyl)benzene-1,4-diol. S-Adenosyl-L-methionine + 2-Methoxy-6-all-trans-polyprenyl-1,4-benzoquinol <=> S-Adenosyl-L-homocysteine + 5-Methoxy-2-methyl-3-(all-trans-polyprenyl)benzene-1,4-diol (R09737, EC 2.1.1.201). Catalysed by demethylmenaquinone methyltransferase / 2-methoxy-6-polyprenyl-1,4-benzoquinol methylase: ubiE (F8A90_15545).
8. 5-Methoxy-2-methyl-3-(all-trans-polyprenyl)benzene-1,4-diol => 3-Demethylubiquinol. 5-Methoxy-2-methyl-3-(all-trans-polyprenyl)benzene-1,4-diol + Reduced acceptor + Oxygen <=> 3-Demethylubiquinol + Acceptor + H2O (R12067, EC 1.14.99.60). Catalysed by 3-demethoxyubiquinol 3-hydroxylase: coq7 (F8A90_01725).
9. 3-Demethylubiquinol => Ubiquinol. S-Adenosyl-L-methionine + 3-Demethylubiquinol <=> S-Adenosyl-L-homocysteine + Ubiquinol (R12657, EC 2.1.1.64). Catalysed by 2-polyprenyl-6-hydroxyphenyl methylase / 3-demethylubiquinone-9 3-methyltransferase: ubiG.

Further reactions
Demethylmenaquinol => Menaquinol. Demethylmenaquinol + S-Adenosyl-L-methionine <=> Menaquinol + S-Adenosyl-L-homocysteine (R09736, EC 2.1.1.163). Catalysed by demethylmenaquinone methyltransferase / 2-methoxy-6-polyprenyl-1,4-benzoquinol methylase: ubiE.
Phylloquinone => Phylloquinol. Phylloquinone + NADH + H+ <=> Phylloquinol + NAD+ (R03816, EC 1.6.5.2). Catalysed by NAD(P)H dehydrogenase (quinone): wrbA (F8A90_08600).
Links 2-Polyprenyl-3-methyl-6-methoxy-1,4-benzoquinone and 2-Polyprenyl-3-methyl-5-hydroxy-6-methoxy-1,4-benzoquinone. 2-Polyprenyl-3-methyl-6-methoxy-1,4-benzoquinone + Reduced acceptor + Oxygen <=> 2-Polyprenyl-3-methyl-5-hydroxy-6-methoxy-1,4-benzoquinone + Acceptor + H2O (R08775, EC 1.14.13.-). Catalysed by 3-demethoxyubiquinol 3-hydroxylase: coq7.
Menaquinone => Menaquinol. Menaquinone + H+ + NADH <=> Menaquinol + NAD+ (R02964, EC 1.6.5.2). Catalysed by NAD(P)H dehydrogenase (quinone): wrbA.
3-(4-Hydroxyphenyl)pyruvate => Homogentisate. 3-(4-Hydroxyphenyl)pyruvate + Oxygen <=> Homogentisate + CO2 (R02521, EC 1.13.11.27). Catalysed by 4-hydroxyphenylpyruvate dioxygenase: hppD (F8A90_12320).
2-Polyprenyl-6-methoxyphenol + Oxygen <=> 2-Polyprenyl-6-methoxy-1,4-benzoquinone + H2O (R08773, EC 1.14.13.-). Catalysed by 2-octaprenyl-6-methoxyphenol hydroxylase: ubiH.
2-Polyprenyl-6-methoxy-1,4-benzoquinone + S-Adenosyl-L-methionine <=> 2-Polyprenyl-3-methyl-6-methoxy-1,4-benzoquinone + S-Adenosyl-L-homocysteine (R08774). Catalysed by demethylmenaquinone methyltransferase / 2-methoxy-6-polyprenyl-1,4-benzoquinol methylase: ubiE.

Modules complete in this genome
Ubiquinone biosynthesis, prokaryotes, chorismate (+ polyprenyl-PP) => ubiquinol (M00117)
